Reactions with no subsystem in an organism or community that the file does not name (part 2 of 2)
Subsystem of 2015_04_09_model (marichards/methanococcus), a genome-scale metabolic model of an organism or community that the file does not name. It holds 232 reactions and 127 genes.

- S-Adenosyl-L-methionine + Cobalt-precorrin_2 <-> H + S-Adenosyl-homocysteine + Cobalt-precorrin_3 in the cytosol. S-adenosyl-L-methionine:cobalt-factor-II C20-methyltransferase (EC 2.1.1.151), encoded by mmp0319.
- ALCTT + TPP <-> Pyruvate + 2-Hydroxyethyl-ThPP in the cytosol. 2-Acetolactate pyruvate-lyase (carboxylating) (EC 2.2.1.6), encoded by mmp0651 and mmp0650.
- 2-Hydroxyethyl-ThPP + 2-Oxobutyrate <-> 2-Aceto-2-hydroxybutanoate + TPP in the cytosol. (S)-2-Aceto-2-hydroxybutanoate pyruvate-lyase (carboxylating) (EC 2.2.1.6), encoded by mmp0651 and mmp0650.
- CO2 + Pyruvate + SHCHC -> H + 2-Oxoglutarate + Isochorismate in the cytosol. isochorismate:2-oxoglutarate:cyclodienyltransferase(decarboxylating, (EC 2.5.1.64, 4.1.1.71, 4.1.3.-), no gene assigned.
- 2 H2O + 2 ATP + 2 L-Glutamine + Precorrin_2 + Ni2 <-> 4 H + 2 Phosphate + 2 ADP + 2 L-Glutamate + Pyrrochorphinate in the cytosol. coenzyme F430 precursor synthase 1 (aminase), no gene assigned.
- GTP + L-Glutamate + Coenzyme_F420-0 <-> H + Phosphate + GDP + Coenzyme_F420-1 in the cytosol. gamma-F420-0:gamma-L-glutamate ligase, encoded by mmp0170.
- GTP + L-Glutamate + Coenzyme_F420-1 <-> H + Phosphate + Coenzyme_F420 + GDP in the cytosol. gamma-F420-1:gamma-L-glutamate ligase, no gene assigned.
- H + Formate + Coenzyme_F420 <-> CO2 + Reduced_coenzyme_F420 in the cytosol. Formate dehydrogenase, encoded by (mmp0138 and mmp0139) or (mmp1297 and mmp1298).
- GTP + L-Glutamate + Coenzyme_F420 <-> H + Phosphate + GDP + Coenzyme_F420-3 in the cytosol. gamma-F420-2:gamma-L-glutamate ligase, no gene assigned.
- 2 H + NADH + Pyrrochorphinate <-> NAD + Dihydrocorphinate in the cytosol. coenzyme F430 precursor synthase 2 (reduction), no gene assigned.
- H + NADH + Dihydrocorphinate <-> NAD + Tetrahydrocorphinate in the cytosol. coenzyme F430 precursor synthase 3 (reduction), no gene assigned.
- Tetrahydrocorphinate <-> 15_17-seco-F430-17-acid in the cytosol. coenzyme F430 precursor synthase 4 (cyclization), no gene assigned.
- H + 15_17-seco-F430-17-acid <-> H2O + Factor_430 in the cytosol. coenzyme F430 precursor synthase 5 (cyclization), no gene assigned.
- H2O + Ala-Gln <-> L-Alanine + L-Glutamine in the cytosol. aminopeptidase (EC 3.4.13.18), encoded by mmp1204 or mmp1444.
- H2O + ala-L-asp-L <-> L-Alanine + L-Aspartate in the cytosol. aminopeptidase (EC 3.4.13.18), encoded by mmp1204 or mmp1444.
- H2O + Ala-His <-> L-Alanine + L-Histidine in the cytosol. aminopeptidase (EC 3.4.13.18), encoded by mmp1204 or mmp1444.
- L-Alanine + 4-(hydroxymethyl)-2-furancarboxaldehyde-phosphate -> Pyruvate + 5-(aminomethyl)-3-furanmethanol-phosphate in the cytosol. 4-HCF-P:alanine aminotransferase, no gene assigned.
- ATP + 5-(aminomethyl)-3-furanmethanol-phosphate -> ADP + 5-(aminomethyl)-3-furanmethanol-pyrophosphate in the cytosol. 5-(aminomethyl)-3-furanmethanol-phosphate phosphorylase, no gene assigned.
- H + NADH + L-Cysteine + 7-oxoheptanoic_acid <-> NAD + L-Serine + 7-mercaptoheptanoic_acid in the cytosol. 7-mercaptoheptanoate synthase, no gene assigned.
- L-Serine + CDP-1_2-dianteisopentadecanoylglycerol -> H + Dianteisopentadecanoylphosphatidylserine + CMP in the cytosol. anteisopentadecanoyl-CDPdiacylglycerol-serine O-phosphatidyltransferase (EC 2.7.8.8), encoded by mmp1171.
- L-Serine + CDP-1_2-dihexadecanoylglycerol -> H + CMP + phosphatidylserine_dihexadecanoyl in the cytosol. Phosphatidylserine syntase (n-C16:0) (EC 2.7.8.8), encoded by mmp1171.
- L-Serine + CDP-1_2-ditetradec-7-enoylglycerol -> H + CMP + phosphatidylserine_ditetradec-7-enoyl in the cytosol. Phosphatidylserine syntase (n-C14:1) (EC 2.7.8.8), encoded by mmp1171.
- L-Serine + CDP-1_2-diisopentadecanoylglycerol -> H + CMP + Diisopentadecanoylphosphatidylserine in the cytosol. isopentadecanoyl-CDPdiacylglycerol-serine O-phosphatidyltransferase (EC 2.7.8.8), encoded by mmp1171.
- L-Serine + CDP-1_2-ditetradecanoylglycerol -> H + CMP + phosphatidylserine_ditetradecanoyl in the cytosol. Phosphatidylserine syntase (n-C14:0) (EC 2.7.8.8), encoded by mmp1171.
- L-Serine + CDP-1_2-didodecanoylglycerol -> H + CMP + phosphatidylserine_didodecanoyl in the cytosol. Phosphatidylserine syntase (n-C12:0) (EC 2.7.8.8), encoded by mmp1171.
- L-Serine + CDP-1_2-diisotetradecanoylglycerol -> H + CMP + Diisotetradecanoylphosphatidylserine in the cytosol. isotetradecanoyl-CDPdiacylglycerol-serine O-phosphatidyltransferase (EC 2.7.8.8), encoded by mmp1171.
- L-Serine + CDP-1_2-dioctadec-11-enoylglycerol -> H + CMP + phosphatidylserine_dioctadec-11-enoyl in the cytosol. Phosphatidylserine syntase (n-C18:1) (EC 2.7.8.8), encoded by mmp1171.
- L-Serine + CDP-1_2-dihexadec-9-enoylglycerol -> H + CMP + phosphatidylserine_dihexadec-9-enoyl in the cytosol. Phosphatidylserine syntase (n-C16:1) (EC 2.7.8.8), encoded by mmp1171.
- L-Serine + CDP-1_2-diisohexadecanoylglycerol -> H + CMP + Diisohexadecanoylphosphatidylserine in the cytosol. isohexadecanoyl-CDPdiacylglycerol-serine O-phosphatidyltransferase (EC 2.7.8.8), encoded by mmp1171.
- ATP + AIR + H2CO3 -> H + Phosphate + 5'-Phosphoribosyl-4-carboxy-5-aminoimidazole + ADP in the cytosol. NCAIR synthetase and NCAIR mutase, encoded by mmp0282.
- 1_2-diisohexadecanoyl-sn-glycerol_3-phosphate + CTP <-> CDP-1_2-diisohexadecanoylglycerol + PPi in the cytosol. isohexadecanoyl-phosphatidate cytidylyltransferase (EC 2.7.7.41), encoded by mmp1698.
- NAD + TTP <-> NADP + dTDP in the cytosol. NAD kinase (dTTP) (EC 2.7.1.23), encoded by mmp1489.
- Myristoyllipoteichoic_acid_n=24__linked__unsubstituted + 24 UDP-N-acetylglucosamine <-> 24 UDP + Myristoyllipoteichoic_acid_n=24__linked__N-acetyl-D-glucosamine in the cytosol. myristoyl-lipoteichoic acid synthesis (n=24), linked, N-acetylglucosamine substituted (EC 2.7.8.-), encoded by mmp1423.
- H + CoA + ATP + fa3 -> PPi + AMP + Iso C150 CoA C36H60N7O17P3S1 in the cytosol. FACOAL150(ISO) (EC 6.2.1.3), encoded by mmp0566.
- ATP + NH3 + Undecaprenyl-diphospho-N-acetylmuramoyl-N-acetylglucosamine-L-ala-D-glu-meso-2-6-diaminopimeloyl-D-ala-D-ala -> H + Phosphate + ADP + Undecaprenyl-diphospho-N-acetylmuramoyl-N-acetylglucosamine-L-alanyl-D-glutaminyl-meso-2_6-diaminopimeloyl-D-alanyl-D-alanine in the cytosol. Undecaprenyl-diphospho-N-acetylmuramoyl-(N-acetylglucosamine)- (EC 6.3.1.2), encoded by mmp1206.
- -> Protein_biosynthesis in the cytosol. Protein biosynthesis, encoded by mmp1060 and mmp0326 and mmp0946 and mmp0575 and mmp0397 and mmp1592 and mmp1255 and mmp1011 and mmp1026 and mmp1474 and mmp0697 and mmp1510 and mmp0263 and mmp1614 and mmp0584 and mmp1496 and mmp0414 and mmp1616.
- 24 UDP-N-acetylglucosamine + Anteisoheptadecanoyllipoteichoic_acid_n=24__linked__unsubstituted <-> 24 UDP + Anteisoheptadecanoyllipoteichoic_acid_n=24__linked__N-acetyl-D-glucosamine in the cytosol. anteisoheptadecanoyl-lipoteichoic acid synthesis (n=24), linked, N-acetylglucosamine substituted (EC 2.7.8.-), encoded by mmp1423.
- H + ALCTT -> CO2 + ACTN in the cytosol. 2-Acetolactate carboxy-lyase (EC 4.1.1.5), encoded by mmp0613.
- -> DNA_replication in the cytosol. DNA replication, encoded by (mmp0402 or mmp1397) and mmp1516 and mmp0594 and mmp0956 and mmp1286 and mmp0970.
- CTP + 1_2-ditetradec-7-enoyl-sn-glycerol_3-phosphate <-> PPi + CDP-1_2-ditetradec-7-enoylglycerol in the cytosol. CDP-diacylglycerol synthetase (n-C14:1) (EC 2.7.7.41), encoded by mmp1698.
- CTP + 1_2-dihexadecanoyl-sn-glycerol_3-phosphate <-> PPi + CDP-1_2-dihexadecanoylglycerol in the cytosol. CDP-diacylglycerol synthetase (n-C16:0) (EC 2.7.7.41), encoded by mmp1698.
- CTP + 1_2-dioctadec-11-enoyl-sn-glycerol_3-phosphate <-> PPi + CDP-1_2-dioctadec-11-enoylglycerol in the cytosol. CDP-diacylglycerol synthetase (n-C18:1) (EC 2.7.7.41), encoded by mmp1698.
- 24 UDP-N-acetylglucosamine + Isohexadecanoyllipoteichoic_acid_n=24__linked__unsubstituted <-> 24 UDP + Isohexadecanoyllipoteichoic_acid_n=24__linked__N-acetyl-D-glucosamine in the cytosol. isohexadecanoyl-lipoteichoic acid synthesis (n=24), linked, N-acetylglucosamine substituted (EC 2.7.8.-), encoded by mmp1423.
- 24 UDP-N-acetylglucosamine + Stearoyllipoteichoic_acid_n=24__linked__unsubstituted <-> 24 UDP + Stearoyllipoteichoic_acid_n=24__linked__N-acetyl-D-glucosamine in the cytosol. stearoyl-lipoteichoic acid synthesis (n=24), linked, N-acetylglucosamine substituted (EC 2.7.8.-), encoded by mmp1423.
- H + CoA + ATP + fa6 -> PPi + AMP + Iso C160 CoA C37H62N7O17P3S1 in the cytosol. FACOAL160(ISO) (EC 6.2.1.3), encoded by mmp0566.
- Reduced thioredoxin + H2O2 -> Oxidized thioredoxin + 2 H2O in the cytosol. hydrogen peroxide reductase (thioredoxin) (EC 1.11.1.-), encoded by mmp1635 or mmp0958.
- CTP + 1_2-diisotetradecanoyl-sn-glycerol_3-phosphate <-> PPi + CDP-1_2-diisotetradecanoylglycerol in the cytosol. isotetradecanoyl-phosphatidate cytidylyltransferase (EC 2.7.7.41), encoded by mmp1698.
- -> RNA_transcription in the cytosol. RNA transcription, encoded by mmp1526 and mmp0323.
- H + CoA + ATP + fa11 -> PPi + AMP + Iso C170 CoA C38H64N7O17P3S1 in the cytosol. FACOAL170(ISO) (EC 6.2.1.3), encoded by mmp0566.
- S-Adenosyl-L-methionine + Dethiobiotin + S -> H + L-Methionine + 5'-Deoxyadenosine + BIOT in the cytosol. Biotin synthase (EC 2.8.1.6), encoded by mmp1238.
- CTP + 1_2-ditetradecanoyl-sn-glycerol_3-phosphate <-> PPi + CDP-1_2-ditetradecanoylglycerol in the cytosol. CDP-diacylglycerol synthetase (n-C14:0) (EC 2.7.7.41), encoded by mmp1698.
- H + CoA + ATP + fa1 -> PPi + AMP + Iso C140 CoA C35H58N7O17P3S1 in the cytosol. FACOAL140(ISO) (EC 6.2.1.3), encoded by mmp0566.
- Tetrahydropteroyltri-L-glutamate + S-Adenosyl-L-methionine -> H + 5-Methyltetrahydropteroyltri-L-glutamate + S-Adenosyl-homocysteine in the cytosol. Methyltransferase (EC 2.1.1.-), encoded by mmp0401.
- H + CoA + ATP + fa4 -> PPi + AMP + Anteiso C150 CoA C36H60N7O17P3S1 in the cytosol. FACOAL150(anteiso) (EC 6.2.1.3), encoded by mmp0566.
- CTP + 1_2-diisopentadecanoyl-sn-glycerol_3-phosphate <-> PPi + CDP-1_2-diisopentadecanoylglycerol in the cytosol. isopentadecanoyl-phosphatidate cytidylyltransferase (EC 2.7.7.41), encoded by mmp1698.
- 24 UDP-N-acetylglucosamine + Palmitoyllipoteichoic_acid_n=24__linked__unsubstituted <-> 24 UDP + Palmitoyllipoteichoic_acid_n=24__linked__N-acetyl-D-glucosamine in the cytosol. palmitoyl-lipoteichoic acid synthesis (n=24), linked, N-acetylglucosamine substituted (EC 2.7.8.-), encoded by mmp1423.
- 24 UDP-N-acetylglucosamine + Isotetradecanoyllipoteichoic_acid_n=24__linked__unsubstituted <-> 24 UDP + Isotetradecanoyllipoteichoic_acid_n=24__linked__N-acetyl-D-glucosamine in the cytosol. isotetradecanoyl-lipoteichoic acid synthesis (n=24), linked, N-acetylglucosamine substituted (EC 2.7.8.-), encoded by mmp1423.
- H + CoA + ATP + fa12 -> PPi + AMP + Anteiso C170 CoA C38H64N7O17P3S1 in the cytosol. FACOAL170(anteiso) (EC 6.2.1.3), encoded by mmp0566.
- 24 UDP-N-acetylglucosamine + Isoheptadecanoyllipoteichoic_acid_n=24__linked__unsubstituted <-> 24 UDP + Isoheptadecanoyllipoteichoic_acid_n=24__linked__N-acetyl-D-glucosamine in the cytosol. isoheptadecanoyl-lipoteichoic acid synthesis (n=24), linked, N-acetylglucosamine substituted (EC 2.7.8.-), encoded by mmp1423.
- ATP + NH3 + Undecaprenyl-diphospho-N-acetylmuramoyl-N-acetylglucosamine-L-alanyl-D-glutamyl-L-lysyl-D-alanyl-D-alanine -> H + Phosphate + ADP + Undecaprenyl-diphospho-N-acetylmuramoyl-N-acetylglucosamine-L-alanyl-D-glutaminyl-L-lysyl-D-alanyl-D-alanine in the cytosol. Undecaprenyl-diphospho-N-acetylmuramoyl-(N-acetylglucosamine)- (EC 6.3.1.2), encoded by mmp1206.
- H + Phosphate + Glycogen <-> Glucose-1-phosphate + glycogenn-1 in the cytosol. cpd00155 phosphorylase (EC 2.4.1.1), encoded by mmp1220.
- H2O + gly-pro-L -> H + Glycine + L-Proline in the cytosol. aminopeptidase, encoded by mmp1204 or mmp1444.
- H2O + Ala-Leu -> L-Alanine + L-Leucine in the cytosol. aminopeptidase (EC 3.4.13.18), encoded by mmp1204 or mmp1444.
- CTP + 1_2-didodecanoyl-sn-glycerol_3-phosphate <-> PPi + CDP-1_2-didodecanoylglycerol in the cytosol. CDP-diacylglycerol synthetase (n-C12:0) (EC 2.7.7.41), encoded by mmp1698.
- H + CoA + ATP + octadecenoate -> PPi + AMP + Octadecenoyl-CoA in the cytosol. fatty-acid--CoA ligase (octadecenoate) (EC 6.2.1.3), encoded by mmp0566.
- 24 UDP-N-acetylglucosamine + Anteisopentadecanoyllipoteichoic_acid_n=24__linked__unsubstituted <-> 24 UDP + Anteisopentadecanoyllipoteichoic_acid_n=24__linked__N-acetyl-D-glucosamine in the cytosol. anteisopentadecanoyl-lipoteichoic acid synthesis (n=24), linked, N-acetylglucosamine substituted (EC 2.7.8.-), encoded by mmp1423.
- CTP + 1_2-dianteisopentadecanoyl-sn-glycerol_3-phosphate <-> CDP-1_2-dianteisopentadecanoylglycerol + PPi in the cytosol. anteisopentadecanoyl-phosphatidate cytidylyltransferase (EC 2.7.7.41), encoded by mmp1698.
- CTP + 1_2-dihexadec-9-enoyl-sn-glycerol_3-phosphate <-> PPi + CDP-1_2-dihexadec-9-enoylglycerol in the cytosol. CDP-diacylglycerol synthetase (n-C16:1) (EC 2.7.7.41), encoded by mmp1698.
- H + CoA + ATP + hexadecenoate -> PPi + AMP + Hexadecenoyl-CoA in the cytosol. fatty-acid--CoA ligase (hexadecenoate), peroxisomal (EC 6.2.1.3), encoded by mmp0566.
- 24 UDP-N-acetylglucosamine + Isopentadecanoyllipoteichoic_acid_n=24__linked__unsubstituted <-> 24 UDP + Isopentadecanoyllipoteichoic_acid_n=24__linked__N-acetyl-D-glucosamine in the cytosol. isopentadecanoyl-lipoteichoic acid synthesis (n=24), linked, N-acetylglucosamine substituted (EC 2.7.8.-), encoded by mmp1423.
- H2O + 5-Hydroxyisourate -> CO2 + R-Allantoin in the cytosol. rxn04132, no gene assigned.
- H2O + 5-Hydroxyisourate -> CO2 + Allantoin in the cytosol. rxn04133, no gene assigned.
- H + AMP + Triphosphate -> ADP + PPi in the cytosol. adenylate kinase (Inorganic triphosphate) (EC 2.7.4.3), no gene assigned.
- ATP + heptosyl-heptosyl-kdo2-lipidA -> ADP + phospho-heptosyl-heptosyl-kdo2-lipidA in the cytosol. LPS heptose kinase I (LPS core synthesis) (EC 2.7.-.-), no gene assigned.
- ADP-L-glycero-D-manno-heptose + phospho-heptosyl-heptosyl-kdo2-lipidA -> ADP + heptosyl-phospho-heptosyl-heptosyl-kdo2-lipidA in the cytosol. heptosyltransferase III (LPS core synthesis) (EC 2.4.1.-), no gene assigned.
- ATP + heptosyl-phospho-heptosyl-heptosyl-kdo2-lipidA -> ADP + phospho-heptosyl-phospho-heptosyl-heptosyl-kdo2-lipidA in the cytosol. LPS heptose kinase II (LPS core synthesis), no gene assigned.
- CMP-KDO + phospho-heptosyl-phospho-heptosyl-heptosyl-kdo2-lipidA -> CMP + kdo-phospho-heptosyl-phospho-heptosyl-heptosyl-kdo2-lipidA in the cytosol. 3-deoxy-D-manno-octulosonic acid transferase III (LPS core biosynthesis), no gene assigned.
- dTDP-rhamnose + kdo-phospho-heptosyl-phospho-heptosyl-heptosyl-kdo2-lipidA -> dTDP + inner_core_oligosaccharide_lipid_A in the cytosol. rhamnosyltransferase I (LPS core biosynthesis), no gene assigned.
- UDP-glucose + inner_core_oligosaccharide_lipid_A -> UDP + glucosyl-inner_core_oligosaccharide_lipid_A in the cytosol. glucosyltransferase I (LPS core synthesis) (EC 2.4.1.-), encoded by mmp1293.
- UDP-glucose + glucosyl-inner_core_oligosaccharide_lipid_A -> UDP + galactosyl-glucosyl-inner_core_oligosaccharide_lipid_A in the cytosol. galactosyltransferase I (LPS core synthesis) (EC 2.4.1.-), no gene assigned.
- UDP-glucose + galactosyl-glucosyl-inner_core_oligosaccharide_lipid_A -> UDP + glucosyl-galactosyl-glucosyl-inner_core_oligosaccharide_lipid_A in the cytosol. glucosyltransferase II (LPS core synthesis) (EC 2.4.1.-), no gene assigned.
- UDP-glucose + glucosyl-galactosyl-glucosyl-inner_core_oligosaccharide_lipid_A -> UDP + glucosyl-glucosyl-galactosyl-glucosyl-inner_core_oligosaccharide_lipid_A in the cytosol. glucosyltransferase III (LPS core synthesis) (EC 2.4.1.-), no gene assigned.
- FMN + (2R,3S,4R,5R)-2,3,4,5,6-pentahydroxyhexanal -> Riboflavin + Glucose-1-phosphate in the cytosol. D-Glucose-1-phosphate:riboflavin 5'-phosphotransferase (EC 2.7.1.42), no gene assigned.
- H2O + Adenosine_3-5-bisphosphate -> H + Phosphate + AMP in the cytosol. Adenosine 3',5'-bisphosphate 3'(2')-phosphohydrolase (EC 3.1.3.7), no gene assigned.
- CO2 + NADH + PPi + 2 Demethylmenaquinone 7 -> NAD + all-trans-Heptaprenyl_diphosphate + 1-4-Dihydroxy-2-naphthoate in the cytosol. DHNAOT7, no gene assigned.
- CoA + 1-4-Dihydroxy-2-naphthoate -> Succinylbenzoyl-CoA in the cytosol. O-Succinylbenzoyl-CoA 1,4-dihydroxy-2-naphthoate-lyase (EC 4.1.3.36), no gene assigned.
- Isopentenyldiphosphate + all-trans-Heptaprenyl_diphosphate -> PPi + Farnesylfarnesylgeraniol in the cytosol. rxn12008 (EC 2.5.1.-), encoded by mmp0045.
- Isopentenyldiphosphate + all-trans-Hexaprenyl_diphosphate <-> PPi + all-trans-Heptaprenyl_diphosphate in the cytosol. trans-hexaprenyltranstransferase (EC 2.5.1.30), encoded by mmp0045.
- H2O + NAD + Aminoacetaldehyde -> 2 H + NADH + Glycine in the cytosol. aldehyde dehydrogenase (aminoacetaldehyde, NAD), encoded by mmp1487.
- 3 H2O + 2 NAD + 2_3-diketo5-methylthio-1-phosphopentane -> 5 H + Phosphate + Formate + 2 NADH + 4-methylthio_2-oxobutyrate in the cytosol. 2,3-diketo-5-methylthio-1-phosphopentane degradation reaction, no gene assigned.
- Isopentenyldiphosphate + All trans Pentaprenyl diphosphate C25H41O7P2 -> PPi + all-trans-Hexaprenyl_diphosphate in the cytosol. PPTT (EC 2.5.1.33), encoded by mmp0045.
- Reduced thioredoxin + APS -> Oxidized thioredoxin + Sulfite + AMP in the cytosol. APSPTi (EC 1.8.4.10), encoded by mmp1681.
- ADP + D-fructose-6-phosphate <-> D-fructose-1_6-bisphosphate + AMP in the cytosol. ADP:D-fructose-6-phosphate 1-phosphotransferase (EC 2.7.1.146), encoded by mmp1296.
- NAD + D-fructose-1_6-bisphosphate <-> 3 H + NADH + 4-ketofructose_1,6-bisphosphate in the cytosol. fructose-bisphoshate oxidase, no gene assigned.
- 4-ketofructose_1,6-bisphosphate <-> Phosphate + 4,5-diketo-6-deoxyfructose_1-phosphate in the cytosol. 4-ketofructose_1,6-biphosphate synthase, no gene assigned.
- H + NADH + 4,5-diketo-6-deoxyfructose_1-phosphate <-> NAD + 6-deoxy-5-ketofructose-1-phosphate in the cytosol. 6-deoxy-5-ketofructose 1-phosphate synthase, no gene assigned.
- L-Aspartate4-semialdehyde + 6-deoxy-5-ketofructose-1-phosphate -> 2-amino-2,3,7-trideoxy-D-lyxo-hept-6-ulosonate + Hydroxypyruvaldehyde_phosphate in the cytosol. ADTH synthase, encoded by mmp0686.
- H + H2O + NAD + 2-amino-2,3,7-trideoxy-D-lyxo-hept-6-ulosonate <-> NADH + NH3 + 3-Dehydroquinate in the cytosol. ADTH oxidoreductase, encoded by mmp0006.
- NH3 + 3-Dehydroquinate <-> H + H2O + 4-Amino-3-Dehydroquinate in the cytosol. 3-dehydroquinate aminotransferase, no gene assigned.
- 4-Amino-3-Dehydroquinate <-> H2O + 4-Amino-3-Dehydroshikimate in the cytosol. 4-aminodehydroshikimate synthase, no gene assigned.
- H + NADH + 4-Amino-3-Dehydroshikimate <-> NAD + 4-Aminoshikimate in the cytosol. 4-aminoshikimate dehydrogenase, no gene assigned.
- 4-Aminoshikimate <-> H2O + 4-amino-3-hydroxycyclohexa-1,5-diene-1-carboxylate in the cytosol. 4-aminoshikimate dehydratase, no gene assigned.
- 4-amino-3-hydroxycyclohexa-1,5-diene-1-carboxylate <-> H2O + ABEE in the cytosol. 4-aminobenzoic acid synthase, no gene assigned.
- PRPP + ABEE <-> CO2 + PPi + 4-(B-D-ribofuranosyl)aminobenzene_5-phosphate in the cytosol. beta-ribofuranosylaminobenzene 5'-phosphate synthase, encoded by mmp0279.
- 2-Amino-4-hydroxy-6-hydroxymethyl-7-8-dihydropteridinediphosphate + 4-(B-D-ribofuranosyl)aminobenzene_5-phosphate <-> PPi + 7,8-dihydropterin-6-ylmethyl-4-(B-D-ribofuranosyl)_aminobenzene_5-phosphate in the cytosol. 7,8 dihydropteroate synthase (methanopterin), no gene assigned.
- 3 H2O + NAD + H2S -> 2 H + Sulfite + NADH + 2 H2 in the cytosol. Dsr-LP, no gene assigned.
- H2S + H2 + sulfoacetaldehyde -> H2O + CoM in the cytosol. Coenzyme M synthesis, no gene assigned.
- NAD + (-)threo-iso(homo)2citrate <-> CO2 + NADH + 2-oxoheptanedioic_acid in the cytosol. threo-iso(homo)2citrate dehydrogenase, encoded by mmp0880.
- NAD + (-)threo-iso(homo)3citrate <-> CO2 + NADH + 2-Oxosuberate in the cytosol. threo-iso(homo)3citrate dehydrogenase, encoded by mmp0880.
- H2O + GTP -> H + Formate + PPi + 7,8-dihydronepterin_2_3-cyclicphosphate in the cytosol. MptA, encoded by mmp0034.
- H2O + 7,8-dihydronepterin_2_3-cyclicphosphate -> Dihydroneopterin_phosphate in the cytosol. 7,8-dihydronepterin 2' :3'-cyclicphosphate hydrolase, encoded by mmp0230.
- Glycerone-phosphate + Glyceraldehyde3-phosphate -> H + 2 H2O + Phosphate + 4-(hydroxymethyl)-2-furancarboxaldehyde-phosphate in the cytosol. Tyramine-glutamate ligase, encoded by mmp0708.
- H2O + 2 NADP + 4-1-D-Ribitylamino-5-aminouracil + p-hydroxyphenylpyruvate <-> 2 H + 2 NADPH + NH3 + Oxalate + 7,8-didemethyl-8-hydroxy-5-deazariboflavin in the cytosol. 7,8-didemethyl-8-hydroxy-5-deazariboflavin synthetase, encoded by mmp0876 and mmp0056.
- 7,8-didemethyl-8-hydroxy-5-deazariboflavin + lactyl-(2)-diphospho-(5)-guanosine <-> H + GMP + Coenzyme_F420-0 in the cytosol. LPPG:Fo 2-phospho-L-lactate transferase, encoded by mmp0404.
- dATP + GMP -> dADP + GDP in the cytosol. guanylate kinase (GMP:dATP) (EC 2.7.4.8), no gene assigned.
- H2O + NAD + Glyoxalate <-> 2 H + NADH + Oxalate in the cytosol. aldehyde dehydrogenase (glyoxylate, NAD), no gene assigned.
- GTP + L-Lactate <-> H + GDP + 2-phospho-L-lactate in the cytosol. 2-phospho-L-lactate synthase, no gene assigned.
- H + GTP + 2-phospho-L-lactate <-> PPi + lactyl-(2)-diphospho-(5)-guanosine in the cytosol. LPPG synthetase, encoded by mmp0117.